filtered-Reactions.tbl (DriesClose/Validation-PaRMMoSaHN): L-glutamine biosynthesis I
Organism: an organism or community that the file does not name
3 reactions and 1 gene.

1. L-Glutamate:ammonia ligase (ADP-forming), EC 6.3.1.2
   NH3 + ATP + L-Glutamate => H+ + ADP + Phosphate + L-Glutamine  (cytosol)
   Genes: BPNJPA_12840

2. glutamine synthetase, putative, EC 6.3.1.2
   NH3 + ATP + Undecaprenyl-diphospho-N-acetylmuramoyl-(N-acetylglucosamine)-L-alanyl-D-glutamyl-L-lysyl-D-alanyl-D-alanine => H+ + ADP + Phosphate + Undecaprenyl-diphospho-N-acetylmuramoyl-(N-acetylglucosamine)-L-alanyl-D-glutaminyl-L-lysyl-D-alanyl-D-alanine  (cytosol)
   Genes: BPNJPA_12840

3. glutamine synthetase, putative, EC 6.3.1.2
   NH3 + ATP + Undecaprenyl-diphospho-N-acetylmuramoyl--N-acetylglucosamine-L-ala-D-glu-meso-2-6-diaminopimeloyl-D-ala-D-ala => H+ + ADP + Phosphate + Undecaprenyl-diphospho-N-acetylmuramoyl-(N-acetylglucosamine)-L-alanyl-D-glutaminyl-meso-2,6-diaminopimeloyl-D-alanyl-D-alanine  (cytosol)
   Genes: BPNJPA_12840